Lactobacillus rhamnosus strain Lrh20 (Tjmoutinho/Lactobacillus): Porphyrin and chlorophyll metabolism
Organism: Lacticaseibacillus rhamnosus
14 reactions and 3 genes.
The model file names no subsystems; reactions are grouped by the subsystem or pathway that their identifiers have in BiGG, VMH, KEGG or MetaCyc, so a group may be only a fragment of its pathway.

1. L-Glutamate:tRNA(Glu) ligase (AMP-forming) (rxn06937_c), EC 6.1.1.17, 6.1.1.24
   ATP + L-Glutamate + tRNA-Glu -> PPi + AMP + H+ + L-Glutamyl-tRNA-Glu  (cytosol)
   Genes: 47715_._145_._peg_._58

2. Coproporphyrinogen:oxygen oxidoreductase(decarboxylating) (rxn02303_c), EC 1.3.3.3
   O2 + 2 H+ + CoproporphyrinogenIII <-> 2 H2O + 2 CO2 + ProtoporphyrinogenIX  (cytosol)
   Genes: 47715_._145_._peg_._1416

3. protoheme ferro-lyase (protoporphyrin-forming) (rxn00224_c), EC 4.99.1.1
   Protoporphyrin + Fe2+ <-> Heme + 2 H+  (cytosol)
   Genes: 47715_._145_._peg_._2951

4. Uroporphyrinogen-III carboxy-lyase (rxn02288_c), EC 4.1.1.37
   4 CO2 + CoproporphyrinogenIII -> 4 H+ + UroporphyrinogenIII  (cytosol)

5. S-Adenosyl-L-methionine:uroporphyrin-III C-methyltransferase (rxn02287_c), EC 2.1.1.107
   2 S-Adenosyl-L-methionine + UroporphyrinogenIII -> 2 S-Adenosyl-homocysteine + H+ + Precorrin 2  (cytosol)

6. S-Adenosyl-L-methionine:uroporphyrin-III C-methyltransferase (rxn02774_c), EC 1.3.1.76
   NAD + Precorrin 2 -> NADH + 2 H+ + Sirohydrochlorin  (cytosol)

7. S-Adenosyl-L-methionine:uroporphyrin-III C-methyltransferase (rxn02056_c), EC 4.99.1.4
   Sirohydrochlorin + Fe2+ -> 2 H+ + Siroheme  (cytosol)

8. Protoporphyrinogen-IX:oxygen oxidoreductase (rxn02304_c), EC 1.3.3.4
   6 H2O + 2 Protoporphyrin -> 3 O2 + 2 ProtoporphyrinogenIX  (cytosol)

9. ATP:cobinamide Cobeta-adenosyltransferase (rxn05029_c), EC 2.5.1.17
   ATP + H+ + Cobinamide -> Triphosphate + Adenosyl cobinamide  (cytosol)

10. Adenosyl cobinamide kinase (rxn03536_c), EC 2.7.1.156
   ATP + Adenosyl cobinamide -> ADP + H+ + Adenosyl cobinamide phosphate  (cytosol)

11. Adenosyl cobinamide phosphate guanyltransferase (rxn03537_c), EC 2.7.7.62
   GTP + Adenosyl cobinamide phosphate -> PPi + H+ + Adenosylcobinamide-GDP  (cytosol)

12. Adenosylcobalamin 5'-phosphate synthase (rxn03538_c), EC 2.7.8.26
   alpha-Ribazole + Adenosylcobinamide-GDP -> H+ + GMP + Calomide  (cytosol)

13. Nicotinate-nucleotide:dimethylbenzimidazole phospho-D-ribosyltransferase (rxn02897_c), EC 2.4.2.21
   Nicotinate ribonucleotide + Dimethylbenzimidazole -> H+ + Niacin + alpha-Ribazole 5'-phosphate  (cytosol)

14. alpha-ribazole 5-phosphate phosphatase (rxn03150_c), EC 3.1.3.73
   H2O + alpha-Ribazole 5'-phosphate -> Phosphate + alpha-Ribazole  (cytosol)

Genes: 47715_._145_._peg_._58, 47715_._145_._peg_._1416, 47715_._145_._peg_._2951